AGORA2 Weissella koreensis KACC 15510: Starch and sucrose metabolism
Organism: Weissella koreensis KACC 15510
4 reactions and 3 genes.

- cellobiose + H2O → 2 D-glucose in the cytosol. 1,4-beta-D-Glucan glucohydrolase (EC 3.2.1.21), encoded by WKK_RS03115.
- H2O + alpha-Methyl-D-glucoside ⇌ D-glucose + methanol in the cytosol. beta-glucosidase (methyl-alpha-D-glucoside) (EC 3.2.1.21), encoded by WKK_RS03115.
- H2O + beta-Methylglucoside ⇌ D-glucose + methanol in the cytosol. beta-glucosidase (EC 3.2.1.21), encoded by WKK_RS03115.
- Acetyl-CoA + Maltose ⇌ Acetyl-maltose + CoA in the cytosol. maltose O-acetyltransferase (EC 2.3.1.79), encoded by WKK_RS04660 or WKK_RS00920.